# Cardiolipin Biosynthesis CL(i-13:0/15:0/a-17:0/a-21:0) (SMP0232807)

Organism: Homo sapiens
Category: Metabolite Pathway / Metabolic

## Reactions among these elements
1. Dihydroxyacetone phosphate + NADH => Glycerol 3-phosphate + NAD; catalysed by Glycerol-3-phosphate dehydrogenase [NAD(+)], cytoplasmic (GPD1)
2. Isotridecanoyl-CoA + Glycerol 3-phosphate => Coenzyme A + LysoPA(i-13:0/0:0); catalysed by Glycerol-3-phosphate acyltransferase (GPAM)

## Proteins
Glycerol-3-phosphate dehydrogenase [NAD(+)], cytoplasmic (GPD1, P21695); 1-Acyl-sn-glycerol-3-phosphate acyltransferase epsilon (AGPAT5, Q9NUQ2); Phosphatidate cytidylyltransferase 2 (CDS2, O95674); CDP-diacylglycerol--glycerol-3-phosphate 3-phosphatidyltransferase, mitochondrial (PGS1, Q32NB8); Phosphatidylglycerophosphatase and protein-tyrosine phosphatase 1 (PTPMT1, Q8WUK0); Cardiolipin synthase (CRLS1, Q9UJA2); Glycerol-3-phosphate acyltransferase

## Genes in the diagram
GPAM

## Metabolites
CDP-DG(a-17:0/a-21:0); Coenzyme A; Cytidine monophosphate; Cytidine triphosphate; Dihydroxyacetone phosphate; Glycerol 3-phosphate; Hydrogen Ion; Isotridecanoyl-CoA; LysoPA(i-13:0/0:0); NAD; NADH; Pentadecanoyl-CoA; PG(16:0/16:0); Phosphate; Pyrophosphate; Water

## Summary
Cardiolipin (CL) is an important component of the inner mitochondrial membrane where it constitutes about 20% of the total lipid composition. It is essential for the optimal function of numerous enzymes that are involved in mitochondrial energy metabolism (Wikipedia). Cardiolipin biosynthesis occurs mainly in the mitochondria, but there also exists an alternative synthesis route for CDP-diacylglycerol that takes place in the endoplasmic reticulum. This second route may supplement this pathway. All membrane-localized enzymes are coloured dark green in the image. First, dihydroxyacetone phosphate (or glycerone phosphate) from glycolysis is used by the cytosolic enzyme glycerol-3-phosphate dehydrogenase [NAD(+)] to synthesize sn-glycerol 3-phosphate. Second, the mitochondrial outer membrane enzyme glycerol-3-phosphate acyltransferase esterifies an acyl-group to the sn-1 position of sn-glycerol 3-phosphate to form 1-acyl-sn-glycerol 3-phosphate (lysophosphatidic acid or LPA). Third, the enzyme 1-acyl-sn-glycerol-3-phosphate acyltransferase converts LPA into phosphatidic acid (PA or 1,2-diacyl-sn-glycerol 3-phosphate) by esterifying an acyl-group to the sn-2 position of the glycerol backbone. PA is then transferred to the inner mitochondrial membrane to continue cardiolipin synthesis. Fourth, magnesium-dependent phosphatidate cytidylyltransferase catalyzes the conversion of PA into CDP-diacylglycerol. Fifth, CDP-diacylglycerol--glycerol-3-phosphate 3-phosphatidyltransferase synthesizes phosphatidylglycerophosphate (PGP). Sixth, phosphatidylglycerophosphatase and protein-tyrosine phosphatase dephosphorylates PGP to form phosphatidylglycerol (PG). Last, cardiolipin synthase catalyzes the synthesis of cardiolipin by transferring a phosphatidyl group from a second CDP-diacylglycerol to PG. It requires a divalent metal cation cofactor.

## References
PMID 16678169, PMID 21173190, PMID 22409430, PMID 16460752, PMID 24549054, PMID 7772607, PMID 14702039, PMID 17974005